AGORA2 Streptococcus agalactiae GB00924: Pyrimidine catabolism
Organism: Streptococcus agalactiae GB00924
12 reactions and 13 genes.

- 2-Deoxy-5-hydroxymethylcytidine-5-diphosphate + ATP <-> 2-Deoxy-5-hydroxymethylcytidine-5-triphosphate + ADP in the cytosol. ATP:2-deoxy-5-hydroxymethylcytidine-5-diphosphate phosphotransferase, encoded by WP_000438314.1.
- dCMP + Water + proton -> dUMP + Ammonium in the cytosol. dCMP deaminase irreversible, encoded by SAG0361_RS112940.
- dUMP + Water -> Deoxyuridine + hydrogenphosphate in the cytosol. 5-Nucleotidase (dUMP) (EC 3.1.3.5, 3.1.3.89), encoded by SAG0361_RS117565.
- dCTP + 2 Water -> dUMP + Ammonium + Diphosphate in the cytosol. dCTP aminohydrolase (dUMP-forming), encoded by WP_000526762.1 or SAG0361_RS115210.
- dUTP + Water -> dUMP + proton + Diphosphate in the cytosol. DUTP Diphosphatase (EC 3.6.1.-, 3.6.1.23, 3.6.1.9), encoded by (WP_000049186.1 or SAG0361_RS113670) or (SAG0361_RS113535 or WP_000905327.1).
- Water + UMP -> hydrogenphosphate + Uridine in the cytosol. 5-Nucleotidase (UMP) (EC 3.1.3.5), encoded by SAG0361_RS117565.
- hydrogenphosphate + Uridine <-> alpha-D-Ribose 1-phosphate + uracil in the cytosol. Pyrimidine-Nucleoside Phosphorylase (Uracil) (EC 2.4.2.2, 2.4.2.3), encoded by SAG0361_RS119855 or SAG0361_RS116795 or udp [WP_001182060.1].
- dCMP + Water -> Deoxycytidine + hydrogenphosphate in the cytosol. 5-Nucleotidase (dCMP) (EC 3.1.3.5, 3.1.3.89), encoded by SAG0361_RS117565.
- Deoxycytidine + Water + proton -> Deoxyuridine + Ammonium in the cytosol. Deoxycytidine Deaminase (EC 3.5.4.5), encoded by (SAG0361_RS115210 or WP_000526762.1) or SAG0361_RS120215.
- CMP + Water -> Cytidine + hydrogenphosphate in the cytosol. 5-Nucleotidase (CMP) (EC 3.1.3.5, 3.1.3.91), encoded by SAG0361_RS117565.
- Cytidine + Water + proton -> Ammonium + Uridine in the cytosol. Cytidine Deaminase (EC 3.5.4.5), encoded by (SAG0361_RS115210 or WP_000526762.1) or SAG0361_RS120215.
- dTMP + Water -> hydrogenphosphate + Thymidine in the cytosol. 5-Nucleotidase (dTMP) (EC 3.1.3.35, 3.1.3.5, 3.1.3.89), encoded by SAG0361_RS117565.